Path2Models BMID000000140706: Sulfur metabolism
Organism: Uncultured methanogenic archaeon RC-I
7 reactions and 8 genes.
The model assigns no subsystems; reactions are grouped by the KEGG pathway of their KEGG reaction, so a group may be only a fragment of its pathway. Arrows are two-way because the pipeline did not curate directions.

- 3 H2O + hydrogen sulfide + an oxidized electron acceptor ⇌ 6 H(+) + AH2 + HSO(3)(-) in the intracellular. hydrogen-sulfide:acceptor oxidoreductase (EC 1.8.99.1), encoded by MetaCyc_GH5P_410_MONOMER or MetaCyc_GH5P_823_MONOMER.
- H(+) + thioredoxin disulfide + adenosine 3',5'-bisphosphate + HSO(3)(-) ⇌ thioredoxin + 3'-phosphoadenosine-5'-phosphosulfate in the intracellular. adenosine 3',5'-bisphosphate,sulfite:oxidized-thioredoxin oxidoreductase (3'-phosphoadenosine-5'-phosphosulfate -forming) (EC 1.8.4.8), encoded by RCI_RS05630 [RCIX1979] or RCI_RS02360 [RRC23].
- H(+) + 3'-phosphoadenosine-5'-phosphosulfate + ADP ⇌ adenosine 5'-phosphosulfate + ATP in the intracellular. ATP:adenylylsulfate 3'-phosphotransferase (EC 2.7.1.25), encoded by RCI_RS02280 [RRC41] or MetaCyc_MONOMERH5P_210.
- H(+) + ATP + sulfate ⇌ diphosphate(3-) + adenosine 5'-phosphosulfate in the intracellular. ATP:sulfate adenylyltransferase (EC 2.7.7.4), encoded by RCI_RS00495 [RRC481] or MetaCyc_GH5P_59_MONOMER.
- H2O + 3'-phosphoadenosine-5'-phosphosulfate ⇌ adenosine 5'-phosphosulfate + phosphate in the intracellular. 3'-Phospho-5'-adenylyl sulfate 3'-phosphohydrolase (EC 3.1.3.7), encoded by RCI_RS02280 [RRC41].
- H(+) + sulfate + ADP ⇌ adenosine 5'-phosphosulfate + phosphate in the intracellular. ADP:sulfate adenylyltransferase (EC 2.7.7.5), encoded by RCI_RS00495 [RRC481].
- H2O + adenosine 5'-phosphosulfate ⇌ 2 H(+) + AMP + sulfate in the intracellular. Adenylylsulfate sulfohydrolase (EC 3.6.2.1), encoded by RCI_RS00495 [RRC481].